One subsystem of Generated by homology with MetaCyc database (JunGeng/Microbiota-D3), a genome-scale metabolic model of Bacteroides ovatus: 3 reactions and 3 genes.

1. glucose-6-phosphate dehydrogenase;glucose-6-phosphate 1-dehydrogenase;NADP+-dependent glucose-6-phosphate dehydrogenase, EC 1.1.1.49
   D-glucose-6-phosphate + NADP+ -> 6-phospho D-glucono-1,5-lactone + NADPH + H+  (system)
   Genes: zwf [WP_004297829.1]
   Rhea 15842; KEGG R02736

2. 6-phosphogluconolactonase, EC 3.1.1.31
   6-phospho D-glucono-1,5-lactone + H2O -> D-gluconate 6-phosphate + H+  (system)
   Genes: Bovatus_RS22745 [WP_052588018.1]
   Rhea 12557; KEGG R02035

3. 6-phosphogluconate dehydrogenase, decarboxylating;6-phosphogluconate dehydrogenase (decarboxylating), EC 1.1.1.44
   D-gluconate 6-phosphate + NADP+ -> CO2 + NADPH + D-ribulose 5-phosphate  (system)
   Genes: gnd [WP_032846467.1]
   Rhea 10117; KEGG R01528

Genes: zwf, gnd, Bovatus_RS22745

Subsystem: pentose phosphate pathway (oxidative branch) I